One subsystem of AGORA2 Streptococcus mutans TCI 82, a genome-scale metabolic model of Streptococcus mutans TCI 82, version 2.01: 14 reactions and 19 genes.

1. ATP:Sedoheptulose 1-Phosphotransferase, EC 2.7.1.3
   Sedoheptulose + ATP ⇌ Sedoheptulose 1-phosphate + ADP + proton  (cytosol)
   Genes: K5E_RS0105080
   KEGG R03819

2. Phosphopentomutase, EC 5.4.2.-, 5.4.2.2, 5.4.2.7
   alpha-D-Ribose 1-phosphate ⇌ alpha-D-Ribose 5-phosphate  (cytosol)
   Genes: WP_002263210.1 or K5E_RS0105580
   MetaNetX MNXR103115

3. Phosphoribosylpyrophosphate Synthetase, EC 2.7.6.1
   ATP + alpha-D-Ribose 5-phosphate ⇌ AMP + proton + 5-Phospho-alpha-D-ribose 1-diphosphate  (cytosol)
   Genes: K5E_RS0104725 or K5E_RS0100140
   MetaNetX MNXR103215

4. Ribose-5-Phosphate Isomerase, EC 5.3.1.6
   alpha-D-Ribose 5-phosphate ⇌ D-ribulose 5-phosphate(2-)  (cytosol)
   Genes: K5E_RS0105585 or WP_002263209.1
   MetaNetX MNXR104084

5. Ribulose 5-Phosphate 3-Epimerase, EC 5.1.3.1
   D-ribulose 5-phosphate(2-) ⇌ D-xylulose 5-phosphate(2-)  (cytosol)
   Genes: (WP_002264901.1 or K5E_RS0101545) or (K5E_RS0106555 or WP_002263085.1)
   KEGG R01529; MetaNetX MNXR104083

6. Transketolase, EC 2.2.1.1
   alpha-D-Ribose 5-phosphate + D-xylulose 5-phosphate(2-) ⇌ Glyceraldehyde 3-phosphate + Sedoheptulose 7-phosphate  (cytosol)
   Genes: WP_002263527.1 or K5E_RS0101250
   MetaNetX MNXR104868

7. 2-Deoxy-D-ribose-5-phosphate acetaldehyde-lyase, EC 4.1.2.4
   2-deoxy-D-ribose 5-phosphate(2-) ⇌ Acetaldehyde + Glyceraldehyde 3-phosphate  (cytosol)
   Genes: K5E_RS0105065
   MetaNetX MNXR50871

8. Transaldolase, EC 2.2.1.2
   Glyceraldehyde 3-phosphate + Sedoheptulose 7-phosphate ⇌ D-Erythrose 4-phosphate + D-Fructose 6-phosphate  (cytosol)
   Genes: K5E_RS0102195 or (WP_002263092.1 or WP_019322873.1)
   KEGG R01827; MetaNetX MNXR104715

9. Sedoheptulose 1,7-bisphosphate D-glyceraldehyde-3-phosphate-lyase, EC 4.1.2.13
   Sedoheptulose 1,7-bisphosphate ⇌ Dihydroxyacetone phosphate + D-Erythrose 4-phosphate  (cytosol)
   Genes: K5E_RS0100475
   MetaNetX MNXR2186

10. Transketolase, EC 2.2.1.1
   D-Erythrose 4-phosphate + D-xylulose 5-phosphate(2-) ⇌ D-Fructose 6-phosphate + Glyceraldehyde 3-phosphate  (cytosol)
   Genes: WP_002263527.1 or K5E_RS0101250
   KEGG R01830; MetaNetX MNXR104869

11. ATPSedoheptulose 7-phosphate 1-phosphotransferase, EC 2.7.1.11
   ATP + Sedoheptulose 7-phosphate → ADP + proton + Sedoheptulose 1,7-bisphosphate  (cytosol)
   Genes: K5E_RS0105375
   MetaNetX MNXR4174

12. Xylitol Dehydrogenase (D-Xyulose-Forming), EC 1.1.1.9
   Nicotinamide adenine dinucleotide + xylitol ⇌ proton + Nicotinamide adenine dinucleotide - reduced + D-xylulose  (cytosol)
   MetaNetX MNXR84426

13. Xylulokinase, EC 2.7.1.17
   ATP + D-xylulose → ADP + proton + D-xylulose 5-phosphate(2-)  (cytosol)
   KEGG R01639; MetaNetX MNXR105255

14. 2-Deoxy-D-Ribose 1-Phosphate 1, 5-Phosphomutase Ec:5.4.2.7
   2-Deoxy-D-ribose 1-phosphate ⇌ 2-deoxy-D-ribose 5-phosphate(2-)  (cytosol)
   Genes: K5E_RS0105580 or WP_002263210.1
   MetaNetX MNXR4396

Subsystem: Pentose phosphate pathway